NT5007 (franciscozorrilla/melanie_screen_GEMs): Sulfur metabolism
Organism: an organism or community that the file does not name
3 reactions.
The model file names no subsystems; reactions are grouped by the subsystem or pathway that their identifiers have in BiGG, VMH, KEGG or MetaCyc, so a group may be only a fragment of its pathway.

- Reduced FMN + O2 + Taurine → Aminoacetaldehyde + FMN + H+ + H2O + Sulfite in the cytosol. FMNH2 dependent monooxygenase, no gene assigned.
- Aminoacetaldehyde + H2O + NAD+ → Glycine + 2 H+ + NADH in the cytosol. Aminoacetaldehyde oxidation, no gene assigned.
- 2 Reduced glutathione + Thiosulfate ⇌ Oxidized glutathione + Hydrogen sulfide + Sulfite in the cytosol. Thiosulfate Reductase (EC 2.8.1.3), no gene assigned.